HS (PaulineGHG/aucomana): sucrose degradation III (sucrose invertase)
Organism: an organism or community that the file does not name
3 reactions and 7 genes.

reaction | equation | compartment | EC | gene rule | PMID
FRUCTOKINASE-RXN: ATP:D-fructose 6-phosphotransferase | β-D-fructofuranose + ATP -> H+ + β-D-fructofuranose 6-phosphate + ADP | cytosol | - | EcHS_A0462 | -
PGLUCISOM-RXN: glucose-6-phosphate isomerase | D-glucopyranose 6-phosphate <-> β-D-fructofuranose 6-phosphate | cytosol | - | EcHS_A4264 | -
GLUCOKIN-RXN: glucokinase | D-glucopyranose + ATP -> D-glucopyranose 6-phosphate + ADP + H+ | cytosol | - | (EcHS_A1241) or (EcHS_A1303) or (EcHS_A2525) or (EcHS_A0720) or (EcHS_A1668) | -

Genes: EcHS_A0462, EcHS_A1241, EcHS_A1303, EcHS_A2525, EcHS_A0720, EcHS_A1668, EcHS_A4264